One subsystem of 1896975.0 (lanl/friendlyNets), a genome-scale metabolic model of Bacteroides sp. CAG:1060_57_27: 7 reactions and 6 genes.
The model file names no subsystems; reactions are grouped by the subsystem or pathway that their identifiers have in BiGG, VMH, KEGG or MetaCyc, so a group may be only a fragment of its pathway.

- Malonyl-acp-methyl-ester + Malonyl-acyl-carrierprotein- <-> CO2 + ACP + 3-Ketoglutaryl-ACP-methyl-ester in the cytosol. 3-oxo-glutaryl-[acp] methyl ester synthase, encoded by OKZ04251.1 or OKZ02113.1 or OKZ02115.1.
- 3-Ketoglutaryl-ACP-methyl-ester + NADPH + H+ <-> 3-Hydroxyglutaryl-ACP-methyl-ester + NADP in the cytosol. 3-oxo-glutaryl-[acp] methyl ester reductase (EC 1.1.1.100), encoded by OKZ01767.1.
- 3-Hydroxyglutaryl-ACP-methyl-ester -> H2O + Enoylglutaryl-ACP-methyl-esters in the cytosol. RXN-11477 (EC 4.2.1.59), encoded by OKZ04252.1.
- Enoylglutaryl-ACP-methyl-esters + NADPH + H+ <-> Glutaryl-ACP-methyl-esters + NADP in the cytosol. RXN-11478 (EC 1.3.1.10), encoded by OKZ04253.1.
- 3-Ketopimeloyl-ACP-methyl-esters + NADPH + H+ <-> NADP + 3-hydroxypimeloyl-ACP-methyl-esters in the cytosol. 3-oxo-pimeloyl-[acp] methyl ester reductase (EC 1.1.1.100), encoded by OKZ01767.1.
- 3-hydroxypimeloyl-ACP-methyl-esters -> H2O + Enoylpimeloyl-ACP-methyl-esters in the cytosol. RXN-11481 (EC 4.2.1.59), encoded by OKZ04252.1.
- Enoylpimeloyl-ACP-methyl-esters + NADPH + H+ <-> O-[S-(6-methoxycarbonylhexanoyl)pantetheine-4'-phosphoryl]-L-serine(1-) residue + NADP in the cytosol. RXN-11482 (EC 1.3.1.10), encoded by OKZ04253.1.

Subsystem: biotin biosynthesis I